AGORA2 Helicobacter pylori Hp H 34: Miscellaneous
Organism: Helicobacter pylori Hp H 34
10 reactions and 19 genes.
Reactions are grouped by the subsystem they have in other AGORA2 strains.

1. Amide hydrolase
   Amide + H2O <-> R total + Ammonium  (cytoplasm)
   Genes: AYS24_RS05580

2. cyclic 2,3-diphosphoglycerate synthase
   2,3-bisphosphonato-D-glycerate(5-) + ATP + H+ <-> ADP + Cyclic 2,3-bisphospho-D-glycerate + phosphate  (cytoplasm)
   Genes: AYS24_RS03520

3. D-Glyceraldehyde 3-phosphate phosphatase
   L-arginine + Glyceraldehyde 3-phosphate <-> H+ + L-N2-(2-Carboxyethyl)arginine + phosphate  (cytoplasm)
   Genes: WP_000346542.1 or AYS24_RS05070

4. Carboxylic Acid Dissociation, EC 4.2.1.1
   CO2 + H2O <-> H+ + Bicarbonate  (cytoplasm)
   Genes: AYS24_RS01430 or WP_001878901.1 or WP_000387106.1 or AYS24_RS06850 or WP_000650182.1

5. S-Adenosyl-L-Methionine:tRNA Guanine N7-Methyltransferase;, EC 2.1.1.33
   tRNA-Containing-N7-Methylguanine + S-Adenosyl-L-homocysteine + H+ <-> tRNA-Guanine + S-Adenosyl-L-methionine  (cytoplasm)
   Genes: WP_025445464.1 or WP_000200613.1 or WP_000278689.1

6. alcohol:NAD+ oxidoreductase
   2-Hydroxymethylnaphthalene + NAD+ <-> 2-Naphthaldehyde + H+ + NADH  (cytoplasm)
   Genes: AYS24_RS04005 or AYS24_RS00980

7. alcohol:NAD+ oxidoreductase
   1-Hydroxymethylnaphthalene + NAD+ <-> 1-Naphthaldehyde + H+ + NADH  (cytoplasm)
   Genes: AYS24_RS04005 or AYS24_RS00980

8. primary_alcohol:NAD+ oxidoreductase
   Primary alcohol + NAD+ <-> Aldehyde + H+ + NADH  (cytoplasm)
   Genes: AYS24_RS00980 or AYS24_RS04005

9. Peroxidase (Multiple Substrates), EC 1.11.1.21, 1.11.1.6, 1.11.1.7
   Hydrogen peroxide + methanol -> formaldehyde + 2 H2O  (cytoplasm)
   Genes: AYS24_RS03885 or AYS24_RS06160 or WP_000247323.1 or WP_000719607.1 or WP_000961667.1

10. Secondary_alcohol:NAD+ oxidoreductase
   Secondary alcohol + NAD+ <-> H+ + Ketone + NADH  (cytoplasm)
   Genes: AYS24_RS04005 or AYS24_RS00980

Genes: AYS24_RS05580, AYS24_RS03520, WP_000346542.1, AYS24_RS05070, AYS24_RS01430, WP_001878901.1, WP_000387106.1, AYS24_RS06850, WP_000650182.1, WP_025445464.1, WP_000200613.1, WP_000278689.1, AYS24_RS04005, AYS24_RS00980, AYS24_RS03885, AYS24_RS06160, WP_000247323.1, WP_000719607.1, WP_000961667.1